One subsystem of filtered-Reactions.tbl (DriesClose/Validation-PaRMMoSaHN), a genome-scale metabolic model of an organism or community that the file does not name: 3 reactions and 1 gene.

- H+ + NADPH + trdox -> NADP + trdrd in the cytosol. NADPH:oxidized-thioredoxin oxidoreductase (EC 1.8.1.9, 1.6.4.5), encoded by MAHDIM_05795.
- NADPH + S-Glutathionyl-L-cysteine -> GSH + NADP + L-Cysteine in the cytosol. L-cysteine,glutathione:NADP+ oxidoreductase (disulfide-forming) (EC 1.8.1.9, 1.6.4.5), encoded by MAHDIM_05795.
- 2 H+ + 2 NADPH + Methylselenic acid -> 2 H2O + 2 NADP + Methaneselenol in the cytosol. methaneselenol:NADP+ oxidoreductase (EC 1.8.1.9, 1.6.4.5), encoded by MAHDIM_05795.

Subsystem: thioredoxin pathway